# Cysteine and methionine metabolism - Ligilactobacillus salivarius UCC118
KEGG pathway lsl00270
Organism: Ligilactobacillus salivarius UCC118 (Prokaryotes > Bacteria > Bacilli > Ligilactobacillus)
Projected from a reference pathway through KEGG orthologs, so not all of it need apply to this organism.
Class: Metabolism > Amino acid metabolism

Cysteine biosynthesis, serine => cysteine (module M00021, complete in this genome):
1) L-Serine <=> O-Acetyl-L-serine. L-Serine + Acetyl-CoA <=> O-Acetyl-L-serine + CoA (R00586, EC 2.3.1.30). Catalysed by serine O-acetyltransferase: metA (LSL_1717).
2) O-Acetyl-L-serine + Hydrogen sulfide => L-Cysteine. O-Acetyl-L-serine + Hydrogen sulfide <=> L-Cysteine + Acetate (R00897, EC 2.5.1.47). Catalysed by cysteine synthase: cysK (LSL_1718), cysK (LSL_0026).

Methionine biosynthesis, aspartate => homoserine => methionine (module M00017, partly present):
1) L-Aspartate => 4-Phospho-L-aspartate. ATP + L-Aspartate <=> ADP + 4-Phospho-L-aspartate (R00480, EC 2.7.2.4). Catalysed by aspartate kinase: lysC (LSL_1058).
2) 4-Phospho-L-aspartate => L-Aspartate 4-semialdehyde. L-Aspartate 4-semialdehyde + Orthophosphate + NADP+ <=> 4-Phospho-L-aspartate + NADPH + H+ (R02291, EC 1.2.1.11). Catalysed by aspartate-semialdehyde dehydrogenase: asd (LSL_0313).
3) L-Aspartate 4-semialdehyde <=> L-Homoserine. L-Homoserine + NAD+ <=> L-Aspartate 4-semialdehyde + NADH + H+ (R01773, EC 1.1.1.3). Catalysed by homoserine dehydrogenase: thrA (LSL_1519). Alternatively: L-Homoserine + NADP+ <=> L-Aspartate 4-semialdehyde + NADPH + H+ (R01775, EC 1.1.1.3). Catalysed by homoserine dehydrogenase: thrA.
4) L-Homoserine <=> O-Succinyl-L-homoserine. Reaction R01777. No gene is listed for this step.
5) O-Succinyl-L-homoserine => L-Cystathionine. Reaction R03260. No gene is listed for this step.
6) From the product of step 3: L-Homoserine => O-Phospho-L-homoserine. ATP + L-Homoserine <=> ADP + O-Phospho-L-homoserine (R01771, EC 2.7.1.39). Catalysed by homoserine kinase: thrB (LSL_1518).
7) O-Phospho-L-homoserine => L-Cystathionine. Reaction R13363. No gene is listed for this step.
8) L-Cystathionine => L-Homocysteine. L-Cystathionine + H2O <=> L-Homocysteine + Ammonia + Pyruvate (R01286, EC 4.4.1.13). Catalysed by cysteine-S-conjugate beta-lyase: metC (LSL_0027); cysteine-S-conjugate beta-lyase: LSL_1499, LSL_0204.
9) L-Homocysteine => L-Methionine. Reaction R00946 or R04405. No gene is listed for this step.

Cysteine biosynthesis, methionine => cysteine (module M00609, partly present):
1) L-Methionine => S-Adenosyl-L-methionine. Orthophosphate + Diphosphate + S-Adenosyl-L-methionine <=> ATP + L-Methionine + H2O (R00177, EC 2.5.1.6). Catalysed by S-adenosylmethionine synthetase: metK (LSL_0441).
2) S-Adenosyl-L-methionine => S-Adenosyl-L-homocysteine. Reaction R10404. No gene is listed for this step.
3) S-Adenosyl-L-homocysteine => S-Ribosyl-L-homocysteine. S-Adenosyl-L-homocysteine + H2O <=> S-Ribosyl-L-homocysteine + Adenine (R00194, EC 3.2.2.9). Catalysed by adenosylhomocysteine nucleosidase: pfs (LSL_0859).
4) S-Ribosyl-L-homocysteine => L-Homocysteine. S-Ribosyl-L-homocysteine <=> (S)-4,5-Dihydroxypentane-2,3-dione + L-Homocysteine (R01291, EC 4.4.1.21). Catalysed by S-ribosylhomocysteine lyase: luxS (LSL_1173).
5) L-Homocysteine => L-Cystathionine. Reaction R10305. No gene is listed for this step.
6) L-Cystathionine <=> L-Cysteine. Reaction R01001. No gene is listed for this step.

Further reactions:
  5'-Methylthioadenosine => 5-Methylthio-D-ribose. 5'-Methylthioadenosine + H2O <=> Adenine + 5-Methylthio-D-ribose (R01401, EC 3.2.2.9). Catalysed by adenosylhomocysteine nucleosidase: pfs.
  4-Methylthio-2-oxobutanoic acid <=> L-Methionine. L-Glutamine + 4-Methylthio-2-oxobutanoic acid <=> 2-Oxoglutaramate + L-Methionine (R12507, EC 2.6.1.117). Catalysed by L-glutamine---4-(methylsulfanyl)-2-oxobutanoate aminotransferase: avtA (LSL_1927).
  L-Homocysteine => L-Methionine. S-Methyl-L-methionine + L-Homocysteine <=> 2 L-Methionine (R11063, EC 2.1.1.10). Catalysed by homocysteine S-methyltransferase: LSL_1692.
  2-Oxobutanoate <=> (S)-2-Aminobutanoate. (S)-2-Aminobutanoate + 2-Oxoglutarate <=> 2-Oxobutanoate + L-Glutamate (R10991, EC 2.6.1.42). Catalysed by branched-chain amino acid aminotransferase: ilvE (LSL_0063).
  (S)-2-Aminobutanoate => gamma-L-Glutamyl-L-2-aminobutyrate. ATP + L-Glutamate + (S)-2-Aminobutanoate <=> ADP + Orthophosphate + gamma-L-Glutamyl-L-2-aminobutyrate (R10993, EC 6.3.2.2). Catalysed by glutamate---cysteine ligase: gshA (LSL_0057).
  L-Cysteine <=> Pyruvate. L-Cysteine + H2O <=> Hydrogen sulfide + Pyruvate + Ammonia (R00782, EC 4.4.1.13). Catalysed by cysteine-S-conjugate beta-lyase: metC; cysteine-S-conjugate beta-lyase: LSL_1499, LSL_0204.
  Mercaptopyruvate => 3-Mercaptolactate. 3-Mercaptolactate + NAD+ <=> Mercaptopyruvate + NADH + H+ (R03104, EC 1.1.1.27). Catalysed by L-lactate dehydrogenase: ldh (LSL_1362), LSL_1600, LSL_0650.
  L-Cystine => Thiocysteine. L-Cystine + H2O <=> Pyruvate + Ammonia + Thiocysteine (R02408, EC 4.4.1.13). Catalysed by cysteine-S-conjugate beta-lyase: metC; cysteine-S-conjugate beta-lyase: LSL_1499, LSL_0204.
  L-Serine => Dehydroalanine. L-Serine <=> Dehydroalanine + H2O (R00590, EC 4.3.1.17). Catalysed by L-serine dehydratase: sdaA (LSL_1931), sdaB (LSL_1932).
  O-Phospho-L-serine <=> 3-Phosphonooxypyruvate. O-Phospho-L-serine + 2-Oxoglutarate <=> 3-Phosphonooxypyruvate + L-Glutamate (R04173, EC 2.6.1.52). Catalysed by phosphoserine aminotransferase: serC (LSL_0091).
  3-Phosphonooxypyruvate <=> 3-Phospho-D-glycerate. 3-Phospho-D-glycerate + NAD+ <=> 3-Phosphonooxypyruvate + NADH + H+ (R01513, EC 1.1.1.95). Catalysed by D-3-phosphoglycerate dehydrogenase / 2-oxoglutarate reductase: serA (LSL_0092).
  O-Phospho-L-serine => L-Cysteine. O-Phospho-L-serine + Hydrogen sulfide <=> L-Cysteine + Orthophosphate (R07274, EC 2.5.1.47). Catalysed by cysteine synthase: cysK.
  L-Methionine S-oxide => L-Methionine. L-Methionine + Thioredoxin disulfide + H2O <=> L-Methionine S-oxide + Thioredoxin (R02025, EC 1.8.4.14). Catalysed by L-methionine (R)-S-oxide reductase: LSL_1076.

Modules complete in this genome:
  Cysteine biosynthesis, serine => cysteine (M00021)
